Valine, leucine, and isoleucine metabolism in Escherichia coli 96 154
Subsystem of AGORA2 Escherichia coli 96 154, a genome-scale metabolic model of Escherichia coli 96 154, version 2.01. It holds 33 reactions and 37 genes.

- 2 isobutyryl-CoA(4-) + O2 -> 2 2-Methylprop-2-enoyl-CoA + 2 H2O in the cytosol. acyl-CoA dehydrogenase (Isobutiryl-CoA) (EC 1.3.8.1), encoded by EC96154_RS06370.
- L-leucine <-> (3R)-beta-Leucine in the cytosol. (2S)-alpha-Leucine 2,3-aminomutase, encoded by EC96154_RS18235.
- (R)-2,3-Dihydroxy-3-methylbutanoate -> 3-methyl-2-oxobutanoate + H2O in the cytosol. dihydroxy-acid dehydratase (2,3-dihydroxy-3-methylbutanoate) (EC 4.2.1.9), encoded by 869683.4.2478.peg.
- 3-Carboxy-3-hydroxy-4-methylpentanoate + CoA + H+ <-> 3-methyl-2-oxobutanoate + Acetyl-CoA + H2O in the cytosol. 3-methyl-2-oxobutanoate synthase (EC 2.3.3.13, 4.1.3.12), encoded by 869683.4.3251.peg.
- 2-Oxoglutarate + L-valine <-> 3-methyl-2-oxobutanoate + L-glutamate in the cytosol. Valine Transaminase (EC 2.6.1.42, 2.6.1.6), encoded by 869683.4.2477_18.peg.
- Pyruvate + L-valine <-> 3-methyl-2-oxobutanoate + L-alanine in the cytosol. Valine-pyruvate aminotransferase, reversible (EC 2.6.1.66), encoded by 869683.4.2274.peg.
- 2-Oxoglutarate + L-isoleucine <-> 3-methyl-2-oxopentanoate + L-glutamate in the cytosol. Isoleucine Transaminase (EC 2.6.1.42), encoded by 869683.4.2477_18.peg.
- 3-methyl-2-oxopentanoate + CoA + NAD+ -> 2-methylbutanoyl-CoA(4-) + CO2 + NADH in the cytosol. 2-oxoisovalerate dehydrogenase (acylating; 3-methyl-2-oxopentanoate) (EC 1.2.1.25), no gene assigned.
- 2 2-methylbutanoyl-CoA(4-) + O2 -> 2 2-methylcrotonoyl-CoA(4-) + 2 H2O in the cytosol. (S)-2-methylbutanoyl-CoA:oxygen 2,3-oxidoreductase (EC 1.3.8.1), encoded by EC96154_RS06370.
- 2-Oxoglutarate + L-leucine <-> 4-methyl-2-oxopentanoate + L-glutamate in the cytosol. Leucine Transaminase (EC 2.6.1.42, 2.6.1.6, 2.6.1.67), encoded by 869683.4.2477_18.peg.
- 4-methyl-2-oxopentanoate + CoA + NAD+ <-> CO2 + Isovaleryl-CoA + NADH in the cytosol. 2-oxoisovalerate dehydrogenase (acylating; 4-methyl-2-oxopentaoate) (EC 1.2.1.25), no gene assigned.
- 3-hydroxy-2-methylpropanoate + NAD+ -> 2-methyl-3-oxopropanoate + H+ + NADH in the cytosol. 3 hydroxyisobutyrate dehydrogenase (EC 1.1.1.31), encoded by EC96154_RS10570 or EC96154_RS17885.
- D-erythro-3-Methylmalate + NAD+ -> 2-Oxobutanoate + CO2 + NADH in the cytosol. (2R,3S)-3-methylmalate:NAD+ oxidoreductase, encoded by 869683.4.3250.peg.
- 2-Oxobutanoate + Hydroxy ethyl Thiamin diphosphate <-> (S)-2-Aceto-2-hydroxybutanoate + Thiamine diphosphate in the cytosol. (S)-2-Aceto-2-hydroxybutanoate pyruvate-lyase (carboxylating) (EC 2.2.1.6), encoded by 869683.4.2381_7.peg or 869683.4.2382_6.peg or 869683.4.2475_6.peg or 869683.4.2476_7.peg or 869683.4.3255_6.peg or 869683.4.3256_7.peg.
- (S)-2-Aceto-2-hydroxybutanoate <-> (R)-3-Hydroxy-3-methyl-2-oxopentanoate in the cytosol. (S)-2-Aceto-2-hydroxybutanoate isomerase (EC 1.1.1.86, 5.4.99.3), encoded by (WP_000024951.1 or EC96154_RS10930) or (WP_000024951.1 or EC96154_RS10930).
- (R)-2,3-Dihydroxy-3-methylpentanoate + NADP+ <-> (R)-3-Hydroxy-3-methyl-2-oxopentanoate + H+ + NADPH in the cytosol. (R)-2,3-Dihydroxy-3-methylpentanoate:NADP+ oxidoreductase (EC 1.1.1.86), encoded by (EC96154_RS10930 or WP_000024951.1) or (WP_000024951.1 or EC96154_RS10930).
- (S)-2-Aceto-2-hydroxybutanoate + H+ + NADPH <-> (R)-2,3-Dihydroxy-3-methylpentanoate + NADP+ in the cytosol. ketol-acid reductoisomerase (2-Acetolactate) (EC 1.1.1.86), encoded by 869683.4.2482.peg.
- (R)-2,3-Dihydroxy-3-methylpentanoate -> 3-methyl-2-oxopentanoate + H2O in the cytosol. Dihydroxy-acid dehydratase (2,3-dihydroxy-3-methylpentanoate) (EC 4.2.1.9), encoded by 869683.4.2478.peg.
- H+ + Pyruvate + Thiamine diphosphate -> CO2 + Hydroxy ethyl Thiamin diphosphate in the cytosol. pyruvatethiamin diphosphate acetaldehydetransferase (EC 2.2.1.6), encoded by ((WP_001252744.1 or EC96154_RS11450 or EC96154_RS10960 or EC96154_RS07195) and (EC96154_RS11445 or EC96154_RS07200 or EC96154_RS10965)) or (WP_000003820.1 or EC96154_RS07030) or WP_000168480.1.
- (S)-2-Acetolactate + Thiamine diphosphate <-> Hydroxy ethyl Thiamin diphosphate + Pyruvate in the cytosol. 2-Acetolactate pyruvate-lyase (carboxylating) (EC 2.2.1.6), encoded by 869683.4.2381_7.peg or 869683.4.2382_6.peg or 869683.4.2475_6.peg or 869683.4.2476_7.peg or 869683.4.3255_6.peg or 869683.4.3256_7.peg.
- H+ + 2 Pyruvate -> (S)-2-Acetolactate + CO2 in the cytosol. acetolactate synthase (EC 2.2.1.6), encoded by WP_000168480.1.
- (S)-2-Acetolactate <-> 2-Oxo-3-hydroxyisovalerate in the cytosol. (S)-2-Acetolactate isomerase (EC 5.4.99.3, 1.1.1.86), encoded by 869683.4.2482.peg.
- (R)-2,3-Dihydroxy-3-methylbutanoate + NADP+ <-> 2-Oxo-3-hydroxyisovalerate + H+ + NADPH in the cytosol. ketol-acid reductoisomerase (2,3-dihydroxy-3-methylbutanoate) (EC 1.1.1.86), encoded by 869683.4.2482.peg.
- (R)-2,3-Dihydroxy-3-methylbutanoate + NADP+ <-> (S)-2-Acetolactate + H+ + NADPH in the cytosol. ketol-acid reductoisomerase (2,3-dihydroxy-3-methylbutanoate) (EC 1.1.1.86), encoded by 869683.4.2482.peg.
- S-Acetyldihydrolipoamide + Thiamine diphosphate -> Hydroxy ethyl Thiamin diphosphate + lipoamide in the cytosol. Lipoamide synthase (EC 1.2.4.1), encoded by EC96154_RS07030 or WP_000003820.1.
- 3-Carboxy-2-hydroxy-4-methylpentanoate + NAD+ <-> 3-Carboxy-4-methyl-2-oxopentanoate + H+ + NADH in the cytosol. 3-isopropylmalate dehydrogenase (EC 1.1.1.85), encoded by 869683.4.3250.peg.
- 3-Carboxy-4-methyl-2-oxopentanoate + H+ -> 4-methyl-2-oxopentanoate + CO2 in the cytosol. 2-Oxo-4-methyl-3-carboxypentanoate decarboxylation (EC 1.1.1.85), no gene assigned.
- 3-Carboxy-2-hydroxy-4-methylpentanoate <-> 2-Isopropylmaleate + H2O in the cytosol. 3-isopropylmalate dehydratase (EC 4.2.1.33), encoded by 869683.4.3248_16.peg or 869683.4.3249_15.peg.
- 2-Isopropylmaleate + H2O <-> 3-Carboxy-3-hydroxy-4-methylpentanoate in the cytosol. 2-isopropylmalate hydratase (EC 4.2.1.33), encoded by 869683.4.3248_16.peg or 869683.4.3249_15.peg.
- 2-methylacetoacetyl-CoA(4-) + CoA -> Acetyl-CoA + Propanoyl-CoA in the cytosol. 2-Methylacetyl-CoA thiolase (EC 2.3.1.16), encoded by EC96154_RS10575 or WP_000438729.1 or WP_000531990.1 or EC96154_RS17880.
- H+ + (S)-methylmalonyl-CoA(5-) -> CO2 + Propanoyl-CoA in the cytosol. Methylmalonyl Coenzyme A Decarboxylase (EC 4.1.1.9), encoded by EC96154_RS15240 or WP_000122080.1.
- L-erythro-3-Methylmalyl-CoA <-> H2O + H+ + Mesaconyl-CoA in the cytosol. (2R,3S)-2-methylmalyl-CoA hydro-lyase (2-methylfumaryl-CoA-forming), encoded by EC96154_RS17885 or EC96154_RS10570.
- CoA + NAD+ + Propanal -> H+ + NADH + Propanoyl-CoA in the cytosol. methylmalonate-semialdehyde dehydrogenase (propanol) (EC 1.2.1.27), encoded by EC96154_RS19490.